One subsystem of AGORA2 Escherichia coli Jurua 20 10, a genome-scale metabolic model of Escherichia coli Jurua 20 10, version 2.01: 19 reactions and 25 genes.

- L-aspartate + Water + O2 → Hydrogen peroxide + Ammonium + Oxaloacetate in the cytosol. L-aspartate oxidase (EC 1.4.3.16), encoded by WP_001094498.1 or ECJURUA2010_RS14185.
- L-aspartate + Fumarate → proton + Iminoaspartate + Succinate in the cytosol. L-aspartate oxidase (EC 1.4.3.16), no gene assigned.
- Dihydroxyacetone phosphate + Iminoaspartate → 2 Water + hydrogenphosphate + quinolinate(2-) in the cytosol. quinolinate synthase (EC 4.1.99.-), encoded by 1116000.3.771.peg.
- 2 proton + 5-Phospho-alpha-D-ribose 1-diphosphate + quinolinate(2-) → Carbon dioxide + Nicotinate D-ribonucleotide + Diphosphate in the cytosol. Nicotinate-Nucleotide Diphosphorylase (Carboxylating) (EC 2.4.2.19), encoded by 1116000.3.4995.peg.
- ATP + proton + Nicotinate D-ribonucleotide → Deamino-NAD+ + Diphosphate in the cytosol. Nicotinate-Nucleotide Adenylyltransferase (EC 2.7.7.1, 2.7.7.18), encoded by 1116000.3.671_4.peg.
- ATP + Deamino-NAD+ + Ammonium → AMP + proton + Nicotinamide adenine dinucleotide + Diphosphate in the cytosol. NAD synthase (nh3) (EC 6.3.1.5, 6.3.5.1), encoded by 1116000.3.1875.peg.
- ATP + Deamino-NAD+ + L-glutamine + Water → AMP + L-glutamate + proton + Nicotinamide adenine dinucleotide + Diphosphate in the cytosol. NAD Synthase (Glutamine-Hydrolysing) (EC 6.3.5.1), encoded by WP_000970115.1.
- 5,6-Dimethylbenzimidazole + Nicotinate D-ribonucleotide → N1-(5-Phospho-alpha-D-ribosyl)-5,6-dimethylbenzimidazole + proton + Nicotinate in the cytosol. Nicotinate-nucleotide dimethylbenzimidazole phosphoribosyltransferase (EC 2.4.2.21), encoded by ECJURUA2010_RS11125 or WP_001193773.1.
- proton + Nicotinate + 5-Phospho-alpha-D-ribose 1-diphosphate → Nicotinate D-ribonucleotide + Diphosphate in the cytosol. NAPRTase (EC 2.4.2.11), encoded by ECJURUA2010_RS05135 or WP_001297200.1.
- Water + Nicotinate D-ribonucleotide → Nicotinate D-ribonucleoside + hydrogenphosphate in the cytosol. Nicotinate D-Ribonucleotide Phosphohydrolase (EC 3.1.3.-, 3.1.3.5), encoded by ECJURUA2010_RS02220.
- proton + Nicotinate + alpha-D-Ribose 1-phosphate ⇌ Nicotinate D-ribonucleoside + hydrogenphosphate in the cytosol. nucleotide phosphatase (EC 2.4.2.1), encoded by ECJURUA2010_RS24770 or WP_000224877.1.
- L-aspartate + O2 → Hydrogen peroxide + proton + Iminoaspartate in the cytosol. L-aspartate oxidase (EC 1.4.3.16), encoded by 1116000.3.2796.peg.
- ATP + Nicotinamide adenine dinucleotide → ADP + proton + Nicotinamide adenine dinucleotide phosphate in the cytosol. NAD Kinase (EC 2.7.1.23), encoded by ECJURUA2010_RS14380.
- dTTP + Nicotinamide adenine dinucleotide → dTDP + proton + Nicotinamide adenine dinucleotide phosphate in the cytosol. NAD kinase (dTTP) (EC 2.7.1.23), encoded by ECJURUA2010_RS14380.
- ATP + proton + NMN → Nicotinamide adenine dinucleotide + Diphosphate in the cytosol. nicotinamide-nucleotide adenylyltransferase (EC 2.7.7.1, 2.7.7.18), encoded by ECJURUA2010_RS24800 or ECJURUA2010_RS03435.
- ADP + proton + NMN → ATP + N-Ribosylnicotinamide in the cytosol. NMN phosphatase (EC 3.1.3.2), encoded by ECJURUA2010_RS24800 or ECJURUA2010_RS24995.
- hydrogenphosphate + N-Ribosylnicotinamide ⇌ proton + Nicotinamide + alpha-D-Ribose 1-phosphate in the cytosol. Purine-Nucleoside Phosphorylase (EC 2.4.2.-, 2.4.2.1), encoded by ECJURUA2010_RS24770 or WP_000224877.1.
- Water + Nicotinamide → Nicotinate + Ammonium in the cytosol. nicotinamidase (EC 3.5.1.19), encoded by ECJURUA2010_RS09700.
- Nicotinamide adenine dinucleotide + Nicotinamide adenine dinucleotide phosphate - reduced ⇌ Nicotinamide adenine dinucleotide - reduced + Nicotinamide adenine dinucleotide phosphate in the cytosol. NAD(P) transhydrogenase (B-specific) (EC 1.6.1.1), encoded by (WP_001120810.1 or ECJURUA2010_RS22530) or ECJURUA2010_RS08835 or (WP_000014033.1 or ECJURUA2010_RS08830).

Subsystem: NAD metabolism